Reactions with no subsystem in Lactiplantibacillus plantarum (part 2 of 2)
Subsystem of Lactobacillus plantarum strain RI-165 (Tjmoutinho/Lactobacillus), a genome-scale metabolic model of Lactiplantibacillus plantarum. It holds 277 reactions and 242 genes.

- Malonyl-acyl-carrierprotein- + 10-methyl-dodecanoyl-ACP => CO2 + ACP + 12-methyl-3-oxo-tetra-decanoyl-ACP in the cytosol. 10-methyl-dodecanoyl-ACP:malonyl-[acyl-carrier-protein] C-acyltransferase (decarboxylating) (EC 2.3.1.0), encoded by (1590_._357_._peg_._1868 or 1590_._357_._peg_._2218) and 1590_._357_._peg_._1872.
- NADPH + H+ + 12-methyl-3-oxo-tetra-decanoyl-ACP => NADP + 12-methyl-3-hydroxy-tetra-decanoyl-ACP in the cytosol. 12-methyl-3-oxo-tetra-decanoyl-ACP:NADP+ oxidoreductase (EC 1.1.1.0), no gene assigned.
- 12-methyl-3-hydroxy-tetra-decanoyl-ACP => H2O + 12-methyl-trans-tetra-dec-2-enoyl-ACP in the cytosol. 12-methyl-3-hydroxy-tetra-decanoyl-ACP hydro-lyase (EC 4.2.1.0), no gene assigned.
- NADH + H+ + 12-methyl-trans-tetra-dec-2-enoyl-ACP => NAD + 12-methyl-tetra-decanoyl-ACP in the cytosol. 12-methyl-trans-tetra-dec-2-enoyl-ACP:NAD+ oxidoreductase (A-specific) (EC 1.3.1.0), encoded by 1590_._357_._peg_._1878.
- Malonyl-acyl-carrierprotein- + 12-methyl-tetra-decanoyl-ACP => CO2 + ACP + 14-methyl-3-oxo-hexa-decanoyl-ACP in the cytosol. 12-methyl-tetra-decanoyl-ACP:malonyl-[acyl-carrier-protein] C-acyltransferase (decarboxylating) (EC 2.3.1.0), encoded by (1590_._357_._peg_._1868 or 1590_._357_._peg_._2218) and 1590_._357_._peg_._1872.
- NADPH + H+ + 14-methyl-3-oxo-hexa-decanoyl-ACP => NADP + 14-methyl-3-hydroxy-hexa-decanoyl-ACP in the cytosol. 14-methyl-3-oxo-hexa-decanoyl-ACP:NADP+ oxidoreductase (EC 1.1.1.0), no gene assigned.
- 14-methyl-3-hydroxy-hexa-decanoyl-ACP => H2O + 14-methyl-trans-hexa-dec-2-enoyl-ACP in the cytosol. 14-methyl-3-hydroxy-hexa-decanoyl-ACP hydro-lyase (EC 4.2.1.0), no gene assigned.
- NADH + H+ + 14-methyl-trans-hexa-dec-2-enoyl-ACP => NAD + 14-methyl-hexa-decanoyl-ACP in the cytosol. 14-methyl-trans-hexa-dec-2-enoyl-ACP:NAD+ oxidoreductase (A-specific) (EC 1.3.1.0), encoded by 1590_._357_._peg_._1878.
- => DNA replication in the cytosol. DNA replication, encoded by 1590_._357_._peg_._1156 and 1590_._357_._peg_._13 and 1590_._357_._peg_._1743 and 1590_._357_._peg_._1744 and 1590_._357_._peg_._1747 and 1590_._357_._peg_._1748 and 1590_._357_._peg_._213 and 1590_._357_._peg_._2259 and 1590_._357_._peg_._2266 and 1590_._357_._peg_._2456 and 1590_._357_._peg_._2472 and 1590_._357_._peg_._2563 and 1590_._357_._peg_._2572 and 1590_._357_._peg_._2573 and 1590_._357_._peg_._2582 and 1590_._357_._peg_._3141 and 1590_._357_._peg_._3148 and 1590_._357_._peg_._3149 and 1590_._357_._peg_._906.
- ATP + Guanidinoethyl methyl phosphate <=> ADP + H+ + N'-Phosphoguanidinoethyl methyl phosphate in the cytosol. ATP:guanidinoethyyl-methyl-phosphate phosphotransferase (EC 2.7.3.7), encoded by 1590_._357_._peg_._1771.
- ATP + H+ + ribose-5-phosphate <=> ADP + Ribose 1,5-bisphosphate in the cytosol. ATP:D-ribose-5-phosphate 1-phosphotransferase (EC 2.7.1.18), encoded by 1590_._357_._peg_._1316.
- 24 UDP-glucose + Isopentadecanoyllipoteichoic acid (n=24), linked, unsubstituted <=> 24 UDP + Isopentadecanoyllipoteichoic acid (n=24), linked, glucose substituted in the cytosol. isopentadecanoyl-lipoteichoic acid synthesis (n=24), linked, glucose substituted (EC 2.4.1.52), encoded by 1590_._357_._peg_._2673 or 1590_._357_._peg_._2680 or 1590_._357_._peg_._2681 or 1590_._357_._peg_._2682 or 1590_._357_._peg_._2683 or 1590_._357_._peg_._2684.
- CTP + 1,2-diisohexadecanoyl-sn-glycerol 3-phosphate <=> PPi + H+ + CDP-1,2-diisohexadecanoylglycerol in the cytosol. isohexadecanoyl-phosphatidate cytidylyltransferase (EC 2.7.7.41), encoded by 1590_._357_._peg_._142.
- CMP-N-acetylneuraminate + GT1a <=> CMP + H+ + GQ1 in the cytosol. rxn03463 (EC 2.4.99.8), encoded by 1590_._357_._peg_._2484.
- H2O + LACT <=> D-Glucose + Galactose in the cytosol. Lactose galactohydrolase (EC 3.2.1.108, 3.2.1.23), encoded by 1590_._357_._peg_._984 or 1590_._357_._peg_._985.
- H2O + Maltopentaose <=> D-Glucose + Maltotetraose in the cytosol. Maltodextrin glucosidase (maltopentaose), encoded by 1590_._357_._peg_._527 or 1590_._357_._peg_._543 or 1590_._357_._peg_._546.
- 2 H+ + 2 Glucose-1-phosphate <=> D-Glucose + D-glucose-1,6-biphosphate in the cytosol. D-Glucose-1-phosphate:D-glucose-1-phosphate 6-phosphotransferase (EC 2.7.1.41), encoded by 1590_._357_._peg_._598.
- H2O + Maltohexaose <=> D-Glucose + Maltopentaose in the cytosol. Maltodextrin glucosidase (maltohexaose), encoded by 1590_._357_._peg_._527 or 1590_._357_._peg_._543 or 1590_._357_._peg_._546.
- H2O + Maltotetraose <=> D-Glucose + Amylotriose in the cytosol. Maltodextrin glucosidase (maltotetraose), encoded by 1590_._357_._peg_._527 or 1590_._357_._peg_._543 or 1590_._357_._peg_._546.
- D-Glucose <=> D-Fructose in the cytosol. D-glucose aldose-ketose-isomerase (EC 5.3.1.5), encoded by 1590_._357_._peg_._2738.
- ATP + D-Fructose <=> ADP + H+ + D-fructose-6-phosphate in the cytosol. ATP:D-fructose 6-phosphotransferase (EC 2.7.1.1, 2.7.1.4), encoded by 1590_._357_._peg_._2420 or 1590_._357_._peg_._538.
- ITP + D-fructose-6-phosphate <=> H+ + IDP + D-fructose-1,6-bisphosphate in the cytosol. ITP:D-fructose-6-phosphate 1-phosphotransferase (EC 2.7.1.11), encoded by 1590_._357_._peg_._2700 or 1590_._357_._peg_._312.
- UTP + D-fructose-6-phosphate <=> UDP + H+ + D-fructose-1,6-bisphosphate in the cytosol. UTP:D-fructose-6-phosphate 1-phosphotransferase (EC 2.7.1.11), encoded by 1590_._357_._peg_._2700 or 1590_._357_._peg_._312.
- ADP + D-fructose-6-phosphate <=> AMP + 2 H+ + D-fructose-1,6-bisphosphate in the cytosol. ADP:D-fructose-6-phosphate 1-phosphotransferase (EC 2.7.1.146), encoded by 1590_._357_._peg_._1082 or 1590_._357_._peg_._1481.
- CTP + D-fructose-6-phosphate <=> H+ + CDP + D-fructose-1,6-bisphosphate in the cytosol. CTP:D-fructose-6-phosphate 1-phosphotransferase (EC 2.7.1.11), encoded by 1590_._357_._peg_._2700 or 1590_._357_._peg_._312.
- NAD + D-mannitol-1-phosphate <=> NADH + H+ + D-fructose-6-phosphate in the cytosol. D-Mannitol-1-phosphate:NAD+ 5-oxidoreductase (EC 1.1.1.17), encoded by 1590_._357_._peg_._582 or 1590_._357_._peg_._582.
- D-mannose-6-phosphate <=> D-fructose-6-phosphate in the cytosol. D-mannose-6-phosphate aldose-ketose-isomerase (EC 5.3.1.8), encoded by 1590_._357_._peg_._1319.
- D-glucose-6-phosphate <=> D-fructose-6-phosphate in the cytosol. D-glucose-6-phosphate aldose-ketose-isomerase (EC 5.3.1.9), encoded by 1590_._357_._peg_._2738.
- H2O + Maltoheptaose <=> D-Glucose + Maltohexaose in the cytosol. Maltodextrin glucosidase (maltoheptaose), encoded by 1590_._357_._peg_._527 or 1590_._357_._peg_._543 or 1590_._357_._peg_._546.
- ATP + Nucleoside phosphate <=> ADP + NDP in the cytosol. ATP:nucleoside-phosphate phosphotransferase (EC 2.7.4.4), encoded by 1590_._357_._peg_._2475.
- 24 ATP + 24 D-Alanine + Myristoyllipoteichoic acid (n=24), linked, unsubstituted => 24 PPi + 24 AMP + 50 H+ + Myristoyllipoteichoic acid (n=24), linked, D-alanine substituted in the cytosol. myristoyl-lipoteichoic acid synthesis (n=24), unlinked, D-alanine substituted, encoded by 1590_._357_._peg_._171.
- L-Serine + Homocysteine <=> H2O + Cystathionine in the cytosol. L-Serine hydro-lyase (adding homocysteine) (EC 4.2.1.22), encoded by 1590_._357_._peg_._601 or 1590_._357_._peg_._601.
- CTP + 1,2-ditetradec-7-enoyl-sn-glycerol 3-phosphate <=> PPi + H+ + CDP-1,2-ditetradec-7-enoylglycerol in the cytosol. CDP-diacylglycerol synthetase (n-C14:1) (EC 2.7.7.41), encoded by 1590_._357_._peg_._142.
- NADH + H+ + Menaquinone 8 => NAD + Menaquinol 8 in the cytosol. NADH dehydrogenase (menaquinone-8 & 0 protons) (EC 1.6.5.3), encoded by 1590_._357_._peg_._650.
- UDP-glucose + glucosyl-inner core oligosaccharide lipid A <=> UDP + galactosyl-glucosyl-inner core oligosaccharide lipid A in the cytosol. galactosyltransferase I (LPS core synthesis), encoded by 1590_._357_._peg_._2105.
- NADH + H+ + 2-Demethylmenaquinone 8 => NAD + 2-Demethylmenaquinol 8 in the cytosol. quinone reductase (EC 1.6.5.2, 1.6.5.3), encoded by 1590_._357_._peg_._650.
- CMP-N-acetylneuraminate + GD1a <=> CMP + H+ + GT1b in the cytosol. rxn03185 (EC 2.4.99.8), encoded by 1590_._357_._peg_._2484.
- NAD + (R)-Mandelate <=> NADH + H+ + Benzoylformate in the cytosol. rxn02687 (EC 1.1.1.379, 1.2.1.-), encoded by 1590_._357_._peg_._1558.
- ATP + Volemulose <=> ADP + Sedoheptulose 1-phosphate in the cytosol. ATP:sedoheptulose 1-phosphotransferase (EC 2.7.1.3), encoded by 1590_._357_._peg_._2077.
- NADH + 2 H+ + Riboflavin <=> NAD + Reduced riboflavin in the cytosol. reduced-riboflavin:NAD+ oxidoreductase (EC 1.5.1.30, 1.5.1.41), encoded by 1590_._357_._peg_._2487.
- H+ + ALCTT => CO2 + ACTN in the cytosol. 2-Acetolactate carboxy-lyase (EC 4.1.1.5), encoded by 1590_._357_._peg_._161.
- NAD + TTP <=> NADP + H+ + dTDP in the cytosol. NAD kinase (dTTP) (EC 2.7.1.23), encoded by 1590_._357_._peg_._2905.
- H2O + gly-pro-L => Glycine + L-Proline in the cytosol. methionyl aminopeptidase, encoded by 1590_._357_._peg_._602 or 1590_._357_._peg_._2491.
- CTP + 1,2-diisotetradecanoyl-sn-glycerol 3-phosphate <=> PPi + H+ + CDP-1,2-diisotetradecanoylglycerol in the cytosol. isotetradecanoyl-phosphatidate cytidylyltransferase (EC 2.7.7.41), encoded by 1590_._357_._peg_._142.
- L-Lactate + Ubiquinone-8 => Pyruvate + Ubiquinol-8 in the cytosol. lactate oxidation (EC 1.1.2.3), encoded by 1590_._357_._peg_._1289 or 1590_._357_._peg_._1374 or 1590_._357_._peg_._383 or 1590_._357_._peg_._746 or 1590_._357_._peg_._866.
- TPP + ALCTT <=> Pyruvate + 2-Hydroxyethyl-ThPP in the cytosol. 2-Acetolactate pyruvate-lyase (carboxylating) (EC 2.2.1.6), encoded by 1590_._357_._peg_._307.
- H2O + H+ + Biuret <=> CO2 + NH3 + Urea in the cytosol. Biuret amidohydrolase (EC 3.5.1.84), encoded by 1590_._357_._peg_._2290 or 1590_._357_._peg_._2369.
- D-Ribose <=> D-Ribulose in the cytosol. D-ribose aldose-ketose-isomerase (EC 5.3.1.20), encoded by 1590_._357_._peg_._1854.
- 24 ATP + 24 D-Alanine + Isopentadecanoyllipoteichoic acid (n=24), linked, unsubstituted => 24 PPi + 24 AMP + 48 H+ + Isopentadecanoyllipoteichoic acid (n=24), linked, D-alanine substituted in the cytosol. isopentadecanoyl-lipoteichoic acid synthesis (n=24), unlinked, D-alanine substituted, encoded by 1590_._357_._peg_._171.
- NADH + H+ + 14-methyl-trans-pentadec-2-enoyl-ACP => NAD + 14-methyl-pentadecanoyl-ACP in the cytosol. 14-methyl-trans-pentadec-2-enoyl-ACP:NAD+ oxidoreductase (A-specific) (EC 1.3.1.0), encoded by 1590_._357_._peg_._1878.
- ATP + NH3 + Undecaprenyl-diphospho-N-acetylmuramoyl-(N-acetylglucosamine)-L-alanyl-D-glutamyl-L-lysyl-D-alanyl-D-alanine => ADP + Phosphate + H+ + Undecaprenyl-diphospho-N-acetylmuramoyl-(N-acetylglucosamine)-L-alanyl-D-glutaminyl-L-lysyl-D-alanyl-D-alanine in the cytosol. Undecaprenyl-diphospho-N-acetylmuramoyl-(N-acetylglucosamine)- (EC 6.3.1.2), encoded by 1590_._357_._peg_._2503.
- NADH + H+ + 10-methyl-trans-undec-2-enoyl-ACP => NAD + 10-methyl-undecanoyl-ACP in the cytosol. 10-methyl-trans-undec-2-enoyl-ACP:NAD+ oxidoreductase (A-specific) (EC 1.3.1.0), encoded by 1590_._357_._peg_._1878.
- Malonyl-acyl-carrierprotein- + 10-methyl-undecanoyl-ACP => CO2 + ACP + 12-methyl-3-oxo-tridecanoyl-ACP in the cytosol. 10-methyl-undecanoyl-ACP:malonyl-[acyl-carrier-protein] C-acyltransferase (decarboxylating) (EC 2.3.1.0), encoded by (1590_._357_._peg_._1868 or 1590_._357_._peg_._2218) and 1590_._357_._peg_._1872.
- NADH + H+ + 6-methyl-trans-hept-2-enoyl-ACP => NAD + 6-methyl-heptanoyl-ACP in the cytosol. 6-methyl-trans-hept-2-enoyl-ACP:NAD+ oxidoreductase (A-specific) (EC 1.3.1.0), encoded by 1590_._357_._peg_._1878.
- Malonyl-acyl-carrierprotein- + 6-methyl-heptanoyl-ACP => CO2 + ACP + 8-methyl-3-oxo-nonanoyl-ACP in the cytosol. 6-methyl-heptanoyl-ACP:malonyl-[acyl-carrier-protein] C-acyltransferase (decarboxylating) (EC 2.3.1.0), encoded by (1590_._357_._peg_._1868 or 1590_._357_._peg_._2218) and 1590_._357_._peg_._1872.
- H+ + dATP + GMP <=> GDP + dADP in the cytosol. guanylate kinase (GMP:dATP), encoded by 1590_._357_._peg_._2475.
- NAD + 5beta-Cholestane-3alpha,7alpha,26-triol <=> NADH + H+ + 3alpha,7alpha-Dihydroxy-5beta-cholestan-26-al in the cytosol. rxn03282 (EC 1.1.1.1), encoded by 1590_._357_._peg_._1722 or 1590_._357_._peg_._1862 or 1590_._357_._peg_._2608 or 1590_._357_._peg_._664 or 1590_._357_._peg_._837.
- H2O + Brachiose => 2 D-Glucose in the cytosol. Isomaltose 6-alpha-D-glucanohydrolase (EC 3.2.1.10), encoded by 1590_._357_._peg_._527 or 1590_._357_._peg_._543 or 1590_._357_._peg_._546.
- => RNA transcription in the cytosol. RNA transcription, encoded by 1590_._357_._peg_._148 and 1590_._357_._peg_._1741 and 1590_._357_._peg_._2457 and 1590_._357_._peg_._258 and 1590_._357_._peg_._259 and 1590_._357_._peg_._318 and 1590_._357_._peg_._319 and 1590_._357_._peg_._350 and 1590_._357_._peg_._403.
- 2 PPi + 2 H+ + Dehydrosqualene => 2 Farnesyldiphosphate in the cytosol. farnesyl-diphosphate:farnesyl-diphosphate farnesyltransferase (4,4'-diapophytoene forming) (EC 2.5.1.96), encoded by 1590_._357_._peg_._2361.
- H2O + N-Methylhexanamide <=> Methanamine + Hexanoate in the cytosol. N-Methylhexanamide amidohydrolase (EC 3.5.1.39), encoded by 1590_._357_._peg_._942.
- CTP + 1,2-didodecanoyl-sn-glycerol 3-phosphate <=> PPi + H+ + CDP-1,2-didodecanoylglycerol in the cytosol. CDP-diacylglycerol synthetase (n-C12:0) (EC 2.7.7.41), encoded by 1590_._357_._peg_._142.
- alpha-D-Hexose 1-phosphate <=> alpha-D-Hexose 6-phosphate in the cytosol. alpha-D-Hexose 1-phosphate 1,6-phosphomutase (EC 5.4.2.2), encoded by 1590_._357_._peg_._1697 or 1590_._357_._peg_._230.
- 24 ATP + 24 D-Alanine + Isotetradecanoyllipoteichoic acid (n=24), linked, unsubstituted => 24 PPi + 24 AMP + 48 H+ + Isotetradecanoyllipoteichoic acid (n=24), linked, D-alanine substituted in the cytosol. isotetradecanoyl-lipoteichoic acid synthesis (n=24), unlinked, D-alanine substituted, encoded by 1590_._357_._peg_._171.
- H2O + Ala-Leu => L-Alanine + L-Leucine in the cytosol. aminopeptidase (EC 3.4.13.18), encoded by 1590_._357_._peg_._602 or 1590_._357_._peg_._2491.
- NAD + Secondary alcohol <=> NADH + H+ + Ketone in the cytosol. Secondary_alcohol:NAD+ oxidoreductase (EC 1.1.1.1), encoded by 1590_._357_._peg_._1722 or 1590_._357_._peg_._1862 or 1590_._357_._peg_._2608 or 1590_._357_._peg_._664 or 1590_._357_._peg_._837.
- 24 UDP-glucose + Myristoyllipoteichoic acid (n=24), linked, unsubstituted <=> 24 UDP + Myristoyllipoteichoic acid (n=24), linked, glucose substituted in the cytosol. myristoyl-lipoteichoic acid synthesis (n=24), linked, glucose substituted (EC 2.4.1.52), encoded by 1590_._357_._peg_._2673 or 1590_._357_._peg_._2680 or 1590_._357_._peg_._2681 or 1590_._357_._peg_._2682 or 1590_._357_._peg_._2683 or 1590_._357_._peg_._2684.
- => Protein biosynthesis in the cytosol. Protein biosynthesis, encoded by (1590_._357_._peg_._1623 or 1590_._357_._peg_._2038) and (1590_._357_._peg_._2242 or 1590_._357_._peg_._2514) and (1590_._357_._peg_._313 or 1590_._357_._peg_._786) and 1590_._357_._peg_._1117 and 1590_._357_._peg_._1118 and 1590_._357_._peg_._1152 and 1590_._357_._peg_._1153 and 1590_._357_._peg_._1155 and 1590_._357_._peg_._1230 and 1590_._357_._peg_._1260 and 1590_._357_._peg_._1268 and 1590_._357_._peg_._137 and 1590_._357_._peg_._14 and 1590_._357_._peg_._15 and 1590_._357_._peg_._1505 and 1590_._357_._peg_._1742 and 1590_._357_._peg_._187 and 1590_._357_._peg_._188 and 1590_._357_._peg_._212 and 1590_._357_._peg_._214 and 1590_._357_._peg_._216 and 1590_._357_._peg_._2172 and 1590_._357_._peg_._2189 and 1590_._357_._peg_._2236 and 1590_._357_._peg_._2237 and 1590_._357_._peg_._2247 and 1590_._357_._peg_._2248 and 1590_._357_._peg_._2313 and 1590_._357_._peg_._2448 and 1590_._357_._peg_._2452 and 1590_._357_._peg_._2463 and 1590_._357_._peg_._2471 and 1590_._357_._peg_._2492 and 1590_._357_._peg_._2494 and 1590_._357_._peg_._2626 and 1590_._357_._peg_._2688 and 1590_._357_._peg_._321 and 1590_._357_._peg_._322 and 1590_._357_._peg_._325 and 1590_._357_._peg_._326 and 1590_._357_._peg_._327 and 1590_._357_._peg_._328 and 1590_._357_._peg_._329 and 1590_._357_._peg_._3292 and 1590_._357_._peg_._330 and 1590_._357_._peg_._331 and 1590_._357_._peg_._332 and 1590_._357_._peg_._333 and 1590_._357_._peg_._334 and 1590_._357_._peg_._335 and 1590_._357_._peg_._336 and 1590_._357_._peg_._337 and 1590_._357_._peg_._338 and 1590_._357_._peg_._339 and 1590_._357_._peg_._340 and 1590_._357_._peg_._341 and 1590_._357_._peg_._342 and 1590_._357_._peg_._343 and 1590_._357_._peg_._344 and 1590_._357_._peg_._348 and 1590_._357_._peg_._349 and 1590_._357_._peg_._351 and 1590_._357_._peg_._363 and 1590_._357_._peg_._364 and 1590_._357_._peg_._393 and 1590_._357_._peg_._400 and 1590_._357_._peg_._401 and 1590_._357_._peg_._734 and 1590_._357_._peg_._739 and 1590_._357_._peg_._776 and 1590_._357_._peg_._909 and 1590_._357_._peg_._910 and 1590_._357_._peg_._911.
- CTP + 1,2-dihexadec-9-enoyl-sn-glycerol 3-phosphate <=> PPi + H+ + CDP-1,2-dihexadec-9-enoylglycerol in the cytosol. CDP-diacylglycerol synthetase (n-C16:1) (EC 2.7.7.41), encoded by 1590_._357_._peg_._142.
- CTP + 1,2-dianteisopentadecanoyl-sn-glycerol 3-phosphate <=> PPi + H+ + CDP-1,2-dianteisopentadecanoylglycerol in the cytosol. anteisopentadecanoyl-phosphatidate cytidylyltransferase (EC 2.7.7.41), encoded by 1590_._357_._peg_._142.
- 24 ATP + 24 D-Alanine + Palmitoyllipoteichoic acid (n=24), linked, unsubstituted => 24 PPi + 24 AMP + 48 H+ + Palmitoyllipoteichoic acid (n=24), linked, D-alanine substituted in the cytosol. palmitoyl-lipoteichoic acid synthesis (n=24), unlinked, D-alanine substituted, encoded by 1590_._357_._peg_._171.
- 24 ATP + 24 D-Alanine + Isohexadecanoyllipoteichoic acid (n=24), linked, unsubstituted => 24 PPi + 24 AMP + 48 H+ + Isohexadecanoyllipoteichoic acid (n=24), linked, D-alanine substituted in the cytosol. isohexadecanoyl-lipoteichoic acid synthesis (n=24), unlinked, D-alanine substituted, encoded by 1590_._357_._peg_._171.
- 5 H2O + Dextrin => 6 D-Glucose in the cytosol. Maltodextrin glucosidase (dextrin), encoded by 1590_._357_._peg_._527 or 1590_._357_._peg_._543 or 1590_._357_._peg_._546.
- 24 UDP-glucose + Anteisopentadecanoyllipoteichoic acid (n=24), linked, unsubstituted <=> 24 UDP + Anteisopentadecanoyllipoteichoic acid (n=24), linked, glucose substituted in the cytosol. anteisopentadecanoyl-lipoteichoic acid synthesis (n=24), linked, glucose substituted (EC 2.4.1.52), encoded by 1590_._357_._peg_._2673 or 1590_._357_._peg_._2680 or 1590_._357_._peg_._2681 or 1590_._357_._peg_._2682 or 1590_._357_._peg_._2683 or 1590_._357_._peg_._2684.
- UDP-glucosamine <=> UDP-galactosamine in the cytosol. UDPglucosamine 4-epimerase (EC 5.1.3.16), encoded by 1590_._357_._peg_._2270 or 1590_._357_._peg_._33 or 1590_._357_._peg_._982.
- H2O + Arbutin-6P <=> D-glucose-6-phosphate + Quinol in the cytosol. Arbutin 6-phosphate glucohydrolase (EC 3.2.1.86), encoded by 1590_._357_._peg_._1024 or 1590_._357_._peg_._1027 or 1590_._357_._peg_._1028 or 1590_._357_._peg_._2081 or 1590_._357_._peg_._2178 or 1590_._357_._peg_._2542 or 1590_._357_._peg_._3003 or 1590_._357_._peg_._3004.
- Phosphate + Trehalose 6-phosphate <=> D-glucose-6-phosphate + beta-D-Glucose 1-phosphate in the cytosol. trehalose 6-phosphate:phosphate b-D-glucosyltransferase (EC 2.4.1.216), encoded by 1590_._357_._peg_._231.
- H2O + Salicin-6P => D-glucose-6-phosphate + Saligenin in the cytosol. 6-phospho-beta-glucosidase, encoded by 1590_._357_._peg_._1024 or 1590_._357_._peg_._1027 or 1590_._357_._peg_._1028 or 1590_._357_._peg_._2081 or 1590_._357_._peg_._2178 or 1590_._357_._peg_._2542 or 1590_._357_._peg_._3003 or 1590_._357_._peg_._3004.
- Citrate <=> Acetate + Oxaloacetate in the cytosol. citrate oxaloacetate-lyase (forming acetate from the pro-S carboxymethyl group of citrate) (EC 4.1.3.6), encoded by 1590_._357_._peg_._389 or 1590_._357_._peg_._390 or 1590_._357_._peg_._388.
- ATP + Phycite <=> ADP + D-Erythritol 4-phosphate in the cytosol. ATP:erythritol 4-phosphotransferase (EC 2.7.1.27), encoded by 1590_._357_._peg_._1392 or 1590_._357_._peg_._2660.
- hexadecanoyl-acp + Malonyl-acyl-carrierprotein- => CO2 + ACP + 3-Oxooctodecanoyl-ACP in the cytosol. 3-Oxooctodecanoyl-ACP:malonyl-[acyl-carrier-protein] C-acyltransferase (decarboxylating) (EC 2.3.1.0), encoded by (1590_._357_._peg_._1868 or 1590_._357_._peg_._2218) and 1590_._357_._peg_._1872.
- H2O + 5-Hydroxyisourate => CO2 + H+ + (R)-Allantoin in the cytosol. rxn04132, no gene assigned.
- L-Lactate + Menaquinone 8 => Pyruvate + Menaquinol 8 in the cytosol. L-Lactate dehydrogenase (menaquinone) (EC 1.1.2.3), encoded by 1590_._357_._peg_._1289 or 1590_._357_._peg_._1374 or 1590_._357_._peg_._383 or 1590_._357_._peg_._746 or 1590_._357_._peg_._866.
- 24 ATP + 24 D-Alanine + Anteisopentadecanoyllipoteichoic acid (n=24), linked, unsubstituted => 24 PPi + 24 AMP + 47 H+ + Anteisopentadecanoyllipoteichoic acid (n=24), linked, D-alanine substituted in the cytosol. anteisopentadecanoyl-lipoteichoic acid synthesis (n=24), unlinked, D-alanine substituted, encoded by 1590_._357_._peg_._171.
- H2O + Se-Adenosylselenohomocysteine <=> Adenosine + Selenohomocysteine in the cytosol. Se-Adenosylselenohomocysteine hydrolase (EC 3.3.1.1), encoded by 1590_._357_._peg_._1857.
- L-Serine + Selenohomocysteine <=> H2O + Selenocystathionine in the cytosol. L-Serine hydro-lyase (adding homocysteine) (EC 4.2.1.22), encoded by 1590_._357_._peg_._601.
- ATP + Protein histidine <=> ADP + H+ + Protein N-pros-phosphohistidine in the cytosol. ATP:protein-L-histidine N(pi)-phosphotransferase (EC 2.7.13.1), encoded by 1590_._357_._peg_._1473 or 1590_._357_._peg_._563 or 1590_._357_._peg_._647.
- 24 UDP-glucose + Isotetradecanoyllipoteichoic acid (n=24), linked, unsubstituted <=> 24 UDP + Isotetradecanoyllipoteichoic acid (n=24), linked, glucose substituted in the cytosol. isotetradecanoyl-lipoteichoic acid synthesis (n=24), linked, glucose substituted (EC 2.4.1.52), encoded by 1590_._357_._peg_._2673 or 1590_._357_._peg_._2680 or 1590_._357_._peg_._2681 or 1590_._357_._peg_._2682 or 1590_._357_._peg_._2683 or 1590_._357_._peg_._2684.
- CTP + 1,2-dioctadec-11-enoyl-sn-glycerol 3-phosphate <=> PPi + H+ + CDP-1,2-dioctadec-11-enoylglycerol in the cytosol. CDP-diacylglycerol synthetase (n-C18:1) (EC 2.7.7.41), encoded by 1590_._357_._peg_._142.
- CMP-N-acetylneuraminate + GM2 <=> CMP + H+ + GD2 in the cytosol. rxn06750 (EC 2.4.99.8), encoded by 1590_._357_._peg_._2484.
- CTP + 1,2-dihexadecanoyl-sn-glycerol 3-phosphate <=> PPi + H+ + CDP-1,2-dihexadecanoylglycerol in the cytosol. CDP-diacylglycerol synthetase (n-C16:0) (EC 2.7.7.41), encoded by 1590_._357_._peg_._142.
- Isopentenyldiphosphate + pendp => PPi + H+ + all-trans-Hexaprenyl diphosphate in the cytosol. PPTT (EC 2.5.1.-, 2.5.1.33), encoded by (1590_._357_._peg_._352 or 1590_._357_._peg_._899) or 1590_._357_._peg_._353.
- Isopentenyldiphosphate + all-trans-Hexaprenyl diphosphate => PPi + H+ + all-trans-Heptaprenyl diphosphate in the cytosol. trans-hexaprenyltranstransferase (EC 2.5.1.-, 2.5.1.30), encoded by (1590_._357_._peg_._352 or 1590_._357_._peg_._899) and 1590_._357_._peg_._353.
- Isopentenyldiphosphate + all-trans-Heptaprenyl diphosphate => PPi + H+ + Farnesylfarnesylgeraniol in the cytosol. rxn12008 (EC 2.5.1.-), no gene assigned.
- NADH + H+ + 4-methyl-trans-pent-2-enoyl-ACP => NAD + 4-methyl-pentanoyl-ACP in the cytosol. 4-methyl-trans-pent-2-enoyl-ACP:NAD+ oxidoreductase (A-specific) (EC 1.3.1.0), encoded by 1590_._357_._peg_._1878.
- Malonyl-acyl-carrierprotein- + 4-methyl-pentanoyl-ACP => CO2 + ACP + 6-methyl-3-oxo-heptanoyl-ACP in the cytosol. 4-methyl-pentanoyl-ACP:malonyl-[acyl-carrier-protein] C-acyltransferase (decarboxylating) (EC 2.3.1.0), encoded by (1590_._357_._peg_._1868 or 1590_._357_._peg_._2218) and 1590_._357_._peg_._1872.
- NADH + H+ + 12-methyl-trans-tridec-2-enoyl-ACP => NAD + 12-methyl-tridecanoyl-ACP in the cytosol. 12-methyl-trans-tridec-2-enoyl-ACP:NAD+ oxidoreductase (A-specific) (EC 1.3.1.0), encoded by 1590_._357_._peg_._1878.
- Malonyl-acyl-carrierprotein- + 12-methyl-tridecanoyl-ACP => CO2 + ACP + 14-methyl-3-oxo-pentadecanoyl-ACP in the cytosol. 12-methyl-tridecanoyl-ACP:malonyl-[acyl-carrier-protein] C-acyltransferase (decarboxylating) (EC 2.3.1.0), encoded by (1590_._357_._peg_._1868 or 1590_._357_._peg_._2218) and 1590_._357_._peg_._1872.
- Protein serine <=> [Protein]-D-serine in the cytosol. [Protein]-L-serine epimerase (EC 5.1.1.16), encoded by 1590_._357_._peg_._1497.
- ADP + ribose-5-phosphate <=> Phosphate + ADPribose in the cytosol. ADP:D-ribose-5-phosphate adenylyltransferase (EC 2.7.7.35), encoded by 1590_._357_._peg_._2113 or 1590_._357_._peg_._868.
- CMP-N-acetylneuraminate + alpha-N-Acetylneuraminyl-2,3-beta-D-galactosyl-R <=> CMP + H+ + alpha-N-Acetylneuraminyl-2,8-alpha-N-acetylneuraminyl-2,3-beta-D- galactosyl-R in the cytosol. CMP-N-acetylneuraminate:alpha-N-acetylneuraminyl-2,3-beta-D-galactoside alpha-2,8-N-acetylneuraminyltransferase (EC 2.4.99.8), encoded by 1590_._357_._peg_._2484.
- 24 UDP-glucose + Isohexadecanoyllipoteichoic acid (n=24), linked, unsubstituted <=> 24 UDP + Isohexadecanoyllipoteichoic acid (n=24), linked, glucose substituted in the cytosol. isohexadecanoyl-lipoteichoic acid synthesis (n=24), linked, glucose substituted (EC 2.4.1.52), encoded by 1590_._357_._peg_._2673 or 1590_._357_._peg_._2680 or 1590_._357_._peg_._2681 or 1590_._357_._peg_._2682 or 1590_._357_._peg_._2683 or 1590_._357_._peg_._2684.
- 3-Lysolecithin <=> 2-Lysolecithin in the cytosol. Lysolecithin 2,3-acylmutase (EC 5.4.1.1), encoded by 1590_._357_._peg_._2002.
- ADP + beta-L-Aldose 1-phosphate <=> Phosphate + H+ + ADP-aldose in the cytosol. ADP:alpha-D-aldose-1-phosphate adenylyltransferase (EC 2.7.7.36), encoded by 1590_._357_._peg_._2944.
- CTP + 1,2-diisopentadecanoyl-sn-glycerol 3-phosphate <=> PPi + H+ + CDP-1,2-diisopentadecanoylglycerol in the cytosol. isopentadecanoyl-phosphatidate cytidylyltransferase (EC 2.7.7.41), encoded by 1590_._357_._peg_._142.
- NAD + Dihydrolipoamide <=> NADH + H+ + Lipoamide in the cytosol. Dihydrolipoamide:NAD+ oxidoreductase (EC 1.8.1.4), encoded by 1590_._357_._peg_._2286 or 1590_._357_._peg_._2636.
- H2O + cellobiose 6-phoshate => D-Glucose + D-glucose-6-phosphate in the cytosol. 6-phospho-beta-D-glucosyl-(1->4)-D-glucose 6-phosphoglucohydrolase (EC 3.2.1.86), encoded by (1590_._357_._peg_._1024 or 1590_._357_._peg_._1027 or 1590_._357_._peg_._1028 or 1590_._357_._peg_._2081 or 1590_._357_._peg_._2178 or 1590_._357_._peg_._2542 or 1590_._357_._peg_._3003 or 1590_._357_._peg_._3004) or (1590_._357_._peg_._1024 or 1590_._357_._peg_._1027 or 1590_._357_._peg_._1028 or 1590_._357_._peg_._2081 or 1590_._357_._peg_._2178 or 1590_._357_._peg_._2542 or 1590_._357_._peg_._3003 or 1590_._357_._peg_._3004).
- NADH + H+ + 8-methyl-trans-non-2-enoyl-ACP => NAD + 8-methyl-nonanoyl-ACP in the cytosol. 8-methyl-trans-non-2-enoyl-ACP:NAD+ oxidoreductase (A-specific) (EC 1.3.1.0), encoded by 1590_._357_._peg_._1878.
- Malonyl-acyl-carrierprotein- + 8-methyl-nonanoyl-ACP => CO2 + ACP + 10-methyl-3-oxo-undecanoyl-ACP in the cytosol. 8-methyl-nonanoyl-ACP:malonyl-[acyl-carrier-protein] C-acyltransferase (decarboxylating) (EC 2.3.1.0), encoded by (1590_._357_._peg_._1868 or 1590_._357_._peg_._2218) and 1590_._357_._peg_._1872.
- ATP + NH3 + Undecaprenyl-diphospho-N-acetylmuramoyl--N-acetylglucosamine-L-ala-D-glu-meso-2-6-diaminopimeloyl-D-ala-D-ala => ADP + Phosphate + H+ + Undecaprenyl-diphospho-N-acetylmuramoyl-(N-acetylglucosamine)-L-alanyl-D-glutaminyl-meso-2,6-diaminopimeloyl-D-alanyl-D-alanine in the cytosol. Undecaprenyl-diphospho-N-acetylmuramoyl-(N-acetylglucosamine)- (EC 6.3.1.2), encoded by 1590_._357_._peg_._2503.
- AMP + Triphosphate <=> ADP + PPi in the cytosol. adenylate kinase (Inorganic triphosphate), encoded by 1590_._357_._peg_._346.
- H2O + 5-Hydroxyisourate => CO2 + H+ + Allantoin in the cytosol. rxn04133, no gene assigned.
- H2O + Acetamide => NH3 + Acetate in the cytosol. Acetamide amidohydrolase (EC 3.5.1.4), encoded by 1590_._357_._peg_._2171.
- H2O2 + trdrd => 2 H2O + trdox in the cytosol. hydrogen peroxide reductase (thioredoxin) (EC 1.11.1.-), encoded by Thioredoxin or Thioredoxin.
- NADH + H+ + trans-Octodec-2-enoyl-ACP => NAD + Octodecanoyl-ACP in the cytosol. trans-Octodec-2-enoyl-ACP:NAD+ oxidoreductase (A-specific) (EC 1.3.1.0), encoded by 1590_._357_._peg_._1878.
- CMP-N-acetylneuraminate + GM1 <=> CMP + H+ + GD1b in the cytosol. rxn06759 (EC 2.4.99.8), encoded by 1590_._357_._peg_._2484.
- CTP + 1,2-ditetradecanoyl-sn-glycerol 3-phosphate <=> PPi + H+ + CDP-1,2-ditetradecanoylglycerol in the cytosol. CDP-diacylglycerol synthetase (n-C14:0) (EC 2.7.7.41), encoded by 1590_._357_._peg_._142.
- 2-Dehydropantoate <=> Formaldehyde + 3-Methyl-2-oxobutanoate in the cytosol. 2-dehydropantoate formaldehyde-lyase (3-methyl-2-oxobutanoate-forming) (EC 2.1.2.11, 4.1.2.12), encoded by 1590_._357_._peg_._3056.
- NAD + Formaldehyde + Mycothiol <=> NADH + H+ + S-Formylmycothiol in the cytosol. formaldehyde:NAD+ oxidoreductase (mycothiol-formylating) (EC 1.2.1.-, 1.2.1.66), encoded by 1590_._357_._peg_._1558.
- H2O + Aryl dialkyl phosphate <=> H+ + Phenol + Dialkyl phosphate in the cytosol. rxn11584 (EC 3.1.8.1), encoded by 1590_._357_._peg_._2272.
- O2 + 2-Octaprenyl-6-methoxyphenol => H2O + 2-Octaprenyl-6-methoxy-1,4-benzoquinone in the cytosol. 2-octaprenyl-6-methoxyphenol hydroxylase, no gene assigned.
- 45 CDPglycerol + N-Acetyl-beta-D-mannosaminyl-1,4-N-acetyl-D- glucosaminyldiphosphoundecaprenol => 45 CMP + 45 H+ + Prenol-45n teichoic acid in the cytosol. CDP-glycerol:poly(glycerophosphate) glycerophosphotransferase (EC 2.7.8.12), no gene assigned.
- 45 UDP-glucose + Prenol-45n teichoic acid <=> 45 UDP + Prenol-45n teichoic acid-glucose substituted in the cytosol. Poly(glycerol-phosphate) alpha-glucosyltransferase (EC 2.4.1.52), encoded by 1590_._357_._peg_._2673 or 1590_._357_._peg_._2680 or 1590_._357_._peg_._2681 or 1590_._357_._peg_._2682 or 1590_._357_._peg_._2683 or 1590_._357_._peg_._2684.
- 45 ATP + 45 D-Alanine + Prenol-45n teichoic acid => 45 PPi + 45 AMP + 90 H+ + Prenol-45n teichoic acid-alanine substituted in the cytosol. D-alanine-poly(phosphoribitol) ligase (EC 6.1.1.13), encoded by 1590_._357_._peg_._168 and 1590_._357_._peg_._169 and 1590_._357_._peg_._171.
- H+ + Glycerophosphoethanolamine + ocdca => H2O + 2-Acyl-sn-glycero-3-phosphoethanolamine (n-C18:0) in the cytosol. Lysophospholipase L2 (2-acylglycerophosphoethanolamine, n-C18:0) (EC 3.1.1.5), no gene assigned.
- H+ + ocdca + 2-Acyl-sn-glycero-3-phosphoethanolamine (n-C18:0) => H2O + phosphatidylethanolamine dioctadecanoyl in the cytosol. Phospholipase A1 (phosphatidylethanolamine, n-C18:0) (periplasm) (EC 3.1.1.32), no gene assigned.
- O2 + 2 2-Octaprenylphenol => 2 2-Octaprenyl-6-hydroxyphenol in the cytosol. 2-octaprenylphenol hydroxylase, no gene assigned.
- H+ + ocdca + Glycerophosphoglycerol => H2O + 1-Acyl-sn-glycero-3-phosphoglycerol octadecanoyl in the cytosol. Lysophospholipase L1 (2-acylglycerophosphoglycerol, n-C18:0) (periplasm) (EC 3.1.1.5), no gene assigned.
- H+ + ocdca + 1-Acyl-sn-glycero-3-phosphoglycerol octadecanoyl => H2O + Phosphatidylglycerol dioctadecanoyl in the cytosol. Phospholipase A2 (phosphatidylglycerol, n-C18:0) (periplasm) (EC 3.1.1.4), no gene assigned.
- 2 Phosphatidylglycerol dioctadecanoyl => Glycerol + Stearoylcardiolipin (B. subtilis) in the cytosol. stearoyl-cardiolipin synthase, no gene assigned.
- H2O + Adenosine 3-5-bisphosphate => Phosphate + AMP in the cytosol. Adenosine 3',5'-bisphosphate 3'-phosphohydrolase (EC 3.1.3.7), no gene assigned.
- H2O + 30 UDP-glucose + 30 UDP-N-acetyl-D-galactosamine => 30 UDP + 30 H+ + 30 UMP + tcam in the cytosol. TECA4S, no gene assigned.
- S-Adenosyl-L-methionine + Tetrahydropteroyltri-L-glutamate => S-Adenosyl-homocysteine + H+ + 5-Methyltetrahydropteroyltri-L-glutamate in the cytosol. Methyltransferase (EC 2.1.1.-), encoded by 1590_._357_._peg_._2947 or 1590_._357_._peg_._3136.
- S-Adenosyl-homocysteine + H+ + Menaquinone 7 => S-Adenosyl-L-methionine + 2dmmq7 in the cytosol. S-adenosylmethione:2-demthylmenaquinone methyltransferase (menaquinone 7), no gene assigned.
- NADH + CO2 + PPi + H+ + 2dmmq7 => NAD + 1-4-Dihydroxy-2-naphthoate + all-trans-Heptaprenyl diphosphate in the cytosol. 1,4-dihydroxy-2-naphthoate octaprenyltransferase, no gene assigned.
- ADP + Glucose-1-phosphate <=> Phosphate + ADPglucose in the cytosol. ADP:alpha-D-aldose-1-phosphate adenylyltransferase (EC 2.7.7.36), encoded by 1590_._357_._peg_._2944.
- ADPglucose + glycogen(n-1) <=> ADP + Glycogen in the cytosol. glycogen synthase (ADPGlc) (EC 2.4.1.21), encoded by 1590_._357_._peg_._225.
- Phosphate + Glycogen <=> Glucose-1-phosphate + glycogen(n-1) in the cytosol. 1,4-alpha-glucan-branching enzyme, encoded by 1590_._357_._peg_._226.
- ATP + H2CO3 + Holo-[carboxylase] <=> ADP + Phosphate + H+ + Carboxybiotin-carboxyl-carrier protein in the cytosol. biotin-carboxyl-carrier-protein:carbon-dioxide ligase (ADP-forming) (EC 6.3.4.14), encoded by (1590_._357_._peg_._1359 or 1590_._357_._peg_._1760) and (1590_._357_._peg_._1875 or 1590_._357_._peg_._2220).
- Acetyl-CoA + Carboxybiotin-carboxyl-carrier protein => Malonyl-CoA + Holo-[carboxylase] in the cytosol. Acetyl-CoA:carbon-dioxide ligase (ADP-forming) (EC 6.4.1.2), encoded by (1590_._357_._peg_._1876 or 1590_._357_._peg_._2221) and (1590_._357_._peg_._1877 or 1590_._357_._peg_._2222).